One subsystem of 480.269 (emmamglass/ProbioticsAndWomensHealth), a genome-scale metabolic model of Moraxella catarrhalis: 3 reactions and 4 genes.
The model file names no subsystems; reactions are grouped by the subsystem or pathway that their identifiers have in BiGG, VMH, KEGG or MetaCyc, so a group may be only a fragment of its pathway.
Gene identifiers with a prefix, such as nme:NMB1057, appear to be sequence matches in KEGG and can belong to other species.

1. (5-Glutamyl)-peptide:amino-acid 5-glutamyltransferase, EC 2.3.2.2
   L-3-Cyanoalanine + L-Glutamate <=> gamma-Glutamyl-beta-cyanoalanine + H2O  (cytosol)
   Genes: nme:NMB1057 or ngk:NGK_0941 or nmw:NMAA_0824

2. alpha-Aminopropiononitrile aminohydrolase, EC 3.5.5.1
   alpha-Aminopropiononitrile + 2 H2O + H+ <=> NH3 + D-Alanine  (cytosol)
   Genes: amc:MADE_1001325

3. gamma-Amino-gamma-cyanobutanoate aminohydrolase, EC 3.5.5.1
   4-Amino-4-cyanobutanoic acid + 2 H2O <=> D-Glutamate + NH3  (cytosol)
   Genes: amc:MADE_1001325

Subsystem: Cyanoamino acid metabolism